ecYeastGEM_LpH (SysBioChalmers/workshops): Histidine metabolism
Organism: Saccharomyces cerevisiae S288C
33 reactions and 13 genes.

- 3-aminopropanal + H2O + NAD => pmet_r_0172 in the cytoplasm. aldehyde dehydrogenase (3-aminopropanal, NAD) (arm), encoded by HFD1 or ALD3 or ALD2.
- pmet_r_0172 + 4.1152e-06 prot_Q04458 => beta-alanine + 2 H+ + NADH in the cytoplasm. aldehyde dehydrogenase (3-aminopropanal, NAD) (No1), encoded by HFD1.
- pmet_r_0172 + 4.1152e-06 prot_P54114 => beta-alanine + 2 H+ + NADH in the cytoplasm. aldehyde dehydrogenase (3-aminopropanal, NAD) (No2), encoded by ALD3.
- pmet_r_0172 + 8.7627e-06 prot_P47771 => beta-alanine + 2 H+ + NADH in the cytoplasm. aldehyde dehydrogenase (3-aminopropanal, NAD) (No3), encoded by ALD2.
- acetaldehyde + H2O + NADP(+) + 1.2626e-05 prot_P54115 => acetate + 2 H+ + NADPH in the cytoplasm. aldehyde dehydrogenase (acetaldehyde, NADP) (No1), encoded by ALD6.
- acetaldehyde [mitochondrion] + H2O [mitochondrion] + NAD [mitochondrion] + 7.7375e-06 prot_P46367 [cytoplasm] => acetate [mitochondrion] + 2 H+ [mitochondrion] + NADH [mitochondrion]. aldehyde dehydrogenase (acetylaldehyde, NAD) (No1), encoded by ALD4.
- acetaldehyde + H2O + NADP(+) => pmet_r_0175 in the mitochondrion. aldehyde dehydrogenase (acetylaldehyde, NADP) (arm), encoded by ALD5 or ALD4.
- pmet_r_0175 [mitochondrion] + 7.7375e-06 prot_P40047 [cytoplasm] => acetate [mitochondrion] + 2 H+ [mitochondrion] + NADPH [mitochondrion]. aldehyde dehydrogenase (acetylaldehyde, NADP) (No1), encoded by ALD5.
- 7.7375e-06 prot_P46367 [cytoplasm] + pmet_r_0175 [mitochondrion] => acetate [mitochondrion] + 2 H+ [mitochondrion] + NADPH [mitochondrion]. aldehyde dehydrogenase (acetylaldehyde, NADP) (No2), encoded by ALD4.
- H2O [mitochondrion] + indol-3-ylacetaldehyde [mitochondrion] + NAD [mitochondrion] + 3.9085e-06 prot_P46367 [cytoplasm] => 2 H+ [mitochondrion] + indole-3-acetate [mitochondrion] + NADH [mitochondrion]. aldehyde dehydrogenase (indole-3-acetaldehyde, NAD) (No1), encoded by ALD4.
- H2O + indol-3-ylacetaldehyde + NADP(+) + 1.2626e-05 prot_P54115 => 2 H+ + indole-3-acetate + NADPH in the cytoplasm. aldehyde dehydrogenase (indole-3-acetaldehyde, NADP) (No1), encoded by ALD6.
- H2O + indol-3-ylacetaldehyde + NADP(+) => pmet_r_0178 in the mitochondrion. aldehyde dehydrogenase (indole-3-acetaldehyde, NADP) (arm), encoded by ALD5 or ALD4.
- 3.9085e-06 prot_P40047 [cytoplasm] + pmet_r_0178 [mitochondrion] => 2 H+ [mitochondrion] + indole-3-acetate [mitochondrion] + NADPH [mitochondrion]. aldehyde dehydrogenase (indole-3-acetaldehyde, NADP) (No1), encoded by ALD5.
- 3.9085e-06 prot_P46367 [cytoplasm] + pmet_r_0178 [mitochondrion] => 2 H+ [mitochondrion] + indole-3-acetate [mitochondrion] + NADPH [mitochondrion]. aldehyde dehydrogenase (indole-3-acetaldehyde, NADP) (No2), encoded by ALD4.
- H2O + NAD + phenylacetaldehyde => pmet_r_0185 in the cytoplasm. aldehyde dehydrogenase (phenylacetaldehyde, NAD) (arm), encoded by ALD3 or ALD2.
- 5.5556e-06 prot_P54114 + pmet_r_0185 => 2 H+ + NADH + phenylacetic acid in the cytoplasm. aldehyde dehydrogenase (phenylacetaldehyde, NAD) (No1), encoded by ALD3.
- 8.7627e-06 prot_P47771 + pmet_r_0185 => 2 H+ + NADH + phenylacetic acid in the cytoplasm. aldehyde dehydrogenase (phenylacetaldehyde, NAD) (No2), encoded by ALD2.
- 4-aminobutanal [mitochondrion] + H2O [mitochondrion] + NAD [mitochondrion] + 3.9085e-06 prot_P46367 [cytoplasm] => gamma-aminobutyrate [mitochondrion] + 2 H+ [mitochondrion] + NADH [mitochondrion]. Aminobutyraldehyde dehydrogenase (No1), encoded by ALD4.
- ATP + PRPP + 0.00010288 prot_P00498 => 5-phosphoribosyl-ATP + diphosphate in the cytoplasm. ATP phosphoribosyltransferase (No1), encoded by HIS1.
- 5-phosphoribosyl-ATP + H2O + 9.7142e-08 prot_P00815 => 1-(5-phosphoribosyl)-5'-AMP + diphosphate + H+ in the cytoplasm. phosphoribosyl-ATP pyrophosphatase (No1), encoded by HIS4.
- 1-(5-phosphoribosyl)-5'-AMP + H2O + 9.7142e-08 prot_P00815 => 1-(5-phospho-D-ribosyl)-5-[(5-phospho-D-ribosylamino)methylideneamino]imidazole-4-carboxamide in the cytoplasm. phosphoribosyl-AMP cyclohydrolase (No1), encoded by HIS4.
- 1-(5-phospho-D-ribosyl)-5-[(5-phospho-D-ribosylamino)methylideneamino]imidazole-4-carboxamide + 8.6806e-06 prot_P40545 => 5-[(5-phospho-1-deoxy-D-ribulos-1-ylamino)methylideneamino]-1-(5-phospho-D-ribosyl)imidazole-4-carboxamide in the cytoplasm. 1-(5-phosphoribosyl)-5-[(5-phosphoribosylamino)methylideneamino)imidazole-4-carboxamide isomerase (No1), encoded by HIS6.
- 5-[(5-phospho-1-deoxy-D-ribulos-1-ylamino)methylideneamino]-1-(5-phospho-D-ribosyl)imidazole-4-carboxamide + L-glutamine + 2.0129e-06 prot_P33734 => AICAR + D-erythro-1-(imidazol-4-yl)glycerol 3-phosphate + H+ + L-glutamate in the cytoplasm. Imidazole-glycerol-3-phosphate synthase (No1), encoded by HIS7.
- D-erythro-1-(imidazol-4-yl)glycerol 3-phosphate + 2.7778e-07 prot_P06633 => 3-(imidazol-4-yl)-2-oxopropyl dihydrogen phosphate + H2O in the cytoplasm. imidazoleglycerol-phosphate dehydratase (No1), encoded by HIS3.
- 3-(imidazol-4-yl)-2-oxopropyl dihydrogen phosphate + L-glutamate + 8.9606e-08 prot_P07172 => 2-oxoglutarate + L-histidinol phosphate in the cytoplasm. histidinol-phosphate transaminase (No1), encoded by HIS5.
- H2O + L-histidinol phosphate + 1.298e-07 prot_P38635 => L-histidinol + phosphate in the cytoplasm. histidinol-phosphatase (No1), encoded by HIS2.
- H2O + L-histidinol + 2 NAD + 7.9365e-06 prot_P00815 => 3 H+ + L-histidine + 2 NADH in the cytoplasm. histidinol dehydrogenase (No1), encoded by HIS4.
- acetaldehyde + H2O + NAD => pmet_r_2116 in the cytoplasm. acetaldehyde dehydrogenase (arm), encoded by HFD1 or ALD2 or ALD5 or ALD4.
- 1.41e-05 prot_Q04458 + pmet_r_2116 => acetate + H+ + NADH in the cytoplasm. acetaldehyde dehydrogenase (No1), encoded by HFD1.
- 8.7627e-06 prot_P47771 + pmet_r_2116 => acetate + H+ + NADH in the cytoplasm. acetaldehyde dehydrogenase (No2), encoded by ALD2.
- 7.7375e-06 prot_P40047 + pmet_r_2116 => acetate + H+ + NADH in the cytoplasm. acetaldehyde dehydrogenase (No3), encoded by ALD5.
- 7.7375e-06 prot_P46367 + pmet_r_2116 => acetate + H+ + NADH in the cytoplasm. acetaldehyde dehydrogenase (No4), encoded by ALD4.
- raffinose [extracellular] + 8.6806e-06 prot_P40545 [cytoplasm] => D-fructose [extracellular] + melibiose [extracellular]. raffinose invertase (No1), encoded by HIS6.